A KEGG organism pathway
Organism: Campylobacter jejuni subsp. jejuni ICDCCJ07001 (Prokaryotes > Bacteria > Campylobacterota > Campylobacter)
The steps and any description are KEGG's general ones. This genome's genes are matched to them by orthology.

## Reactions
  UDP-glucose <=> UDP-glucuronate. UDP-glucose + H2O + 2 NAD+ <=> UDP-glucuronate + 2 NADH + 2 H+ (R00286, EC 1.1.1.22). Catalysed by UDPglucose 6-dehydrogenase: ICDCCJ07001_1372.
  D-Glucose 1-phosphate => UDP-glucose. UTP + D-Glucose 1-phosphate <=> Diphosphate + UDP-glucose (R00289, EC 2.7.7.9). Catalysed by UTP--glucose-1-phosphate uridylyltransferase: ICDCCJ07001_1455.
  D-Ribulose 5-phosphate <=> D-Xylulose 5-phosphate (R01529, EC 5.1.3.1). Catalysed by ribulose-phosphate 3-epimerase: ICDCCJ07001_412.

Name of this pathway: Pentose and glucuronate interconversions - Campylobacter jejuni subsp. jejuni ICDCCJ07001
KEGG pathway cjn00040
Class: Metabolism > Carbohydrate metabolism
